6D03 (sirno/niche_expansion_data): Folate Metabolism
Organism: an organism or community that the file does not name
13 reactions and 17 genes.
The model file names no subsystems; reactions are grouped by the subsystem or pathway that their identifiers have in BiGG, VMH, KEGG or MetaCyc, so a group may be only a fragment of its pathway.

1. Alkaline phosphatase  Dihydroneopterin (AKP1), EC 3.1.3.1
   2-Amino-4-hydroxy-6-(erythro-1,2,3-trihydroxypropyl)dihydropteridine triphosphate + 3 H2O => Dihydroneopterin + 2 H+ + 3 Phosphate  (cytosol)
   Genes: SEED_fig_666_1451_peg_3472 or SEED_fig_666_1451_peg_4277

2. Dihydrofolate reductase (DHFOR2)
   7,8-Dihydrofolate + NADP+ <=> NADPH + Folate  (cytosol)
   Genes: SEED_fig_666_1451_peg_2462

3. Glycolaldehyde dehydrogenase (GCALDD), EC 1.2.1.21
   Glycolaldehyde + H2O + NAD+ => Glycolate + 2 H+ + NADH  (cytosol)
   Genes: SEED_fig_666_1451_peg_1830 or SEED_fig_666_1451_peg_3733

4. Aminomethyltransferase (FOMETRi), EC 2.1.2.10
   5-Formyltetrahydrofolate + H+ => H2O + 5,10-Methenyltetrahydrofolate  (cytosol)
   Genes: SEED_fig_666_1451_peg_1748

5. Methenyltetrahydrofolate cyclohydrolase (MTHFC), EC 3.5.4.9
   H2O + 5,10-Methenyltetrahydrofolate <=> 10-Formyltetrahydrofolate + H+  (cytosol)
   Genes: SEED_fig_666_1451_peg_2966 or SEED_fig_666_1451_peg_3779

6. Formyltetrahydrofolate deformylase (FTHFD), EC 3.5.1.10
   10-Formyltetrahydrofolate + H2O => Formate + H+ + 5,6,7,8-Tetrahydrofolate  (cytosol)
   Genes: SEED_fig_666_1451_peg_2950 or SEED_fig_666_1451_peg_5221

7. Formate-tetrahydrofolate ligase (FTHFLi), EC 6.3.4.3
   ATP + Formate + 5,6,7,8-Tetrahydrofolate => 10-Formyltetrahydrofolate + ADP + Phosphate  (cytosol)
   Genes: SEED_fig_666_1451_peg_3779

8. Glycine Cleavage System (GLYCL), EC 2.1.2.10
   Glycine + NAD+ + 5,6,7,8-Tetrahydrofolate => CO2 + 5,10-Methylenetetrahydrofolate + NADH + Ammonium  (cytosol)
   Genes: SEED_fig_666_1451_peg_4642 or SEED_fig_666_1451_peg_547 or (SEED_fig_666_1451_peg_4638 and SEED_fig_666_1451_peg_4642) or (SEED_fig_666_1451_peg_1663 and SEED_fig_666_1451_peg_4641 and SEED_fig_666_1451_peg_4642)

9. Methylenetetrahydrofolate dehydrogenase (NADP) (MTHFD), EC 1.5.1.5
   5,10-Methylenetetrahydrofolate + NADP+ <=> 5,10-Methenyltetrahydrofolate + NADPH  (cytosol)
   Genes: SEED_fig_666_1451_peg_2966 or SEED_fig_666_1451_peg_3779

10. Tetrahydrofolate aminomethyltransferase (THFAT), EC 2.1.2.10
   H2O + 5,10-Methenyltetrahydrofolate => 5-Formyltetrahydrofolate + H+  (cytosol)
   Genes: SEED_fig_666_1451_peg_2730

11. 5-Formyltetrahydrofolate (GLUFT), EC 2.1.2.5
   5-Formyltetrahydrofolate + L-Glutamate + H+ => 5,6,7,8-Tetrahydrofolate + N-Formyl-L-glutamate  (cytosol)

12. 5,10-methylenetetrahydrofolate reductase (NADH) (MTHFR2), EC 1.5.1.20
   2 H+ + 5,10-Methylenetetrahydrofolate + NADH => 5-Methyltetrahydrofolate + NAD+  (cytosol)
   Genes: SEED_fig_666_1451_peg_3463

13. 5,10-methylenetetrahydrofolate reductase (NADH) (MTHFR2_1), EC 1.5.1.20
   H+ + 5,10-Methylenetetrahydrofolate + NADH => 5-Methyltetrahydrofolate + NAD+  (cytosol)
   Genes: SEED_fig_666_1451_peg_3463